Glycine and Serine Metabolism in an organism or community that the file does not name
Subsystem of 161 (emmaatlls/git_repository_emma), a genome-scale metabolic model of an organism or community that the file does not name. It holds 12 reactions and 19 genes.
The model file names no subsystems; reactions are grouped by the subsystem or pathway that their identifiers have in BiGG, VMH, KEGG or MetaCyc, so a group may be only a fragment of its pathway.

1. D-serine dehydrogenase (DSERDHr)
   NADP+ + D-Serine ⇌ 2-Aminomalonate semialdehyde + H+ + NADPH  (cytosol)
   Genes: JKJGDJ_03856
   Rhea 30107, 30108; MetaNetX MNXR97797

2. L-serine dehydrogenase (LSERDHr), EC 1.1.1.276
   NADP+ + L-Serine ⇌ 2-Aminomalonate semialdehyde + H+ + NADPH  (cytosol)
   Genes: JKJGDJ_02345 or JKJGDJ_03332 or JKJGDJ_03856
   Rhea 21596, 21597; KEGG R06126; MetaNetX MNXR101242

3. Homoserine dehydrogenase  NADH   irreversible (HSDxi), EC 1.1.1.3
   L-Aspartate 4-semialdehyde + H+ + NADH → L-Homoserine + NAD+  (cytosol)
   Genes: JKJGDJ_05648
   Rhea 15757, 15758; KEGG R01773; MetaNetX MNXR100735

4. Phosphoglycerate dehydrogenase (PGCD), EC 1.1.1.95
   3-Phospho-D-glycerate + NAD+ → 3-Phosphohydroxypyruvate + H+ + NADH  (cytosol)
   Genes: JKJGDJ_04309 or JKJGDJ_05234 or JKJGDJ_05435
   Rhea 12641, 12642; KEGG R01513; MetaNetX MNXR102527

5. Phosphoserine transaminase (PSERT), EC 2.6.1.52
   3-Phosphohydroxypyruvate + L-Glutamate → 2-Oxoglutarate + O-Phospho-L-serine  (cytosol)
   Genes: JKJGDJ_05364
   Rhea 14329, 14330; KEGG R04173; MetaNetX MNXR103225

6. Phosphoserine phosphatase (L-serine) (PSP_L), EC 3.1.3.3
   H2O + O-Phospho-L-serine → Phosphate + L-Serine  (cytosol)
   Genes: JKJGDJ_01711 or (JKJGDJ_01403 and JKJGDJ_01711 and JKJGDJ_03424)
   Rhea 21208, 21209; KEGG R00582; MetaNetX MNXR103260

7. Glycine hydroxymethyltransferase, reversible (GHMT2r), EC 2.1.2.1
   L-Serine + 5,6,7,8-Tetrahydrofolate ⇌ Glycine + H2O + 5,10-Methylenetetrahydrofolate  (cytosol)
   Genes: JKJGDJ_00763 or JKJGDJ_02145
   Rhea 15481, 15482; KEGG R00945; MetaNetX MNXR100142

8. Glycine C-acetyltransferase (GLYAT), EC 2.3.1.29, 2.3.1.37
   Acetyl-CoA + Glycine ⇌ L-2-Amino-3-oxobutanoate + CoA  (cytosol)
   Genes: JKJGDJ_00534
   Rhea 20736, 20737; KEGG R00371; MetaNetX MNXR100313

9. L-serine deaminase (SERD_L), EC 4.3.1.15, 4.3.1.17, 4.3.1.19
   L-Serine → Ammonium + Pyruvate  (cytosol)
   Genes: JKJGDJ_00440 or JKJGDJ_01098 or JKJGDJ_05455
   Rhea 19169, 19170; KEGG R00220, R00223; MetaNetX MNXR104339

10. Sarcosine oxidase (SARCOX), EC 1.5.3.1
   H2O + O2 + Sarcosine → Formaldehyde + Glycine + Hydrogen peroxide  (cytosol)
   Rhea 13313, 13314; KEGG R00610; MetaNetX MNXR104272

11. S-2-hydroxyglutarate oxidase (SHGO)
   (S)-2-Hydroxyglutarate + O2 → 2-Oxoglutarate + Hydrogen peroxide  (cytosol)
   Genes: JKJGDJ_01429

12. L-threonine dehydrogenase (THRD), EC 1.1.1.103
   NAD+ + L-Threonine → L-2-Amino-3-oxobutanoate + H+ + NADH  (cytosol)
   Genes: JKJGDJ_00533
   Rhea 13161, 13162; KEGG R01465; MetaNetX MNXR103402

Genes: JKJGDJ_03856, JKJGDJ_00763, JKJGDJ_02145, JKJGDJ_00534, JKJGDJ_05648, JKJGDJ_02345, JKJGDJ_03332, JKJGDJ_04309, JKJGDJ_05234, JKJGDJ_05435, JKJGDJ_05364, JKJGDJ_01711, JKJGDJ_01403, JKJGDJ_03424, JKJGDJ_00440, JKJGDJ_01098, JKJGDJ_05455, JKJGDJ_01429, JKJGDJ_00533